Transport, Inner Membrane in Escherichia coli str. K-12 substr. MG1655 (part 2 of 2)
Subsystem of galaerobicNH4 (SBRG/MetPath), a genome-scale metabolic model of Escherichia coli str. K-12 substr. MG1655. It holds 332 reactions and 248 genes.

reaction | equation | compartment | EC | gene rule | PMID
Na+/myo-inositol symporter (periplasm) | Myo-Inositol [periplasm] + Sodium [periplasm] -> Myo-Inositol [cytosol] + Sodium [cytosol] | several | - | yidK [b3679] | -
Inosine transport in via proton symport (periplasm) | H+ [periplasm] + Inosine [periplasm] -> H+ [cytosol] + Inosine [cytosol] | several | - | nupG [b2964] | -
Inosine transport in via proton symport (periplasm) | H+ [periplasm] + Inosine [periplasm] <-> H+ [cytosol] + Inosine [cytosol] | several | - | xapB [b2406] | -
Isethionate transport via ABC system (periplasm) | ATP [cytosol] + H2O [cytosol] + Isethionic acid [periplasm] -> ADP [cytosol] + H+ [cytosol] + Isethionic acid [cytosol] + Phosphate [cytosol] | several | - | (tauA [b0365] and tauB [b0366] and tauC [b0367]) or (ssuA [b0936] and ssuB [b0933] and ssuC [b0934]) | -
KDO(2)-lipid IV A transport via ABC system (periplasm) | ATP [cytosol] + H2O [cytosol] + KDO(2)-lipid IV(A) [cytosol] -> ADP [cytosol] + H+ [cytosol] + Phosphate [cytosol] + KDO(2)-lipid IV(A) [periplasm] | several | - | msbA [b0914] | -
L-lactate reversible transport via proton symport (periplasm) | H+ [periplasm] + L-Lactate [periplasm] <-> H+ [cytosol] + L-Lactate [cytosol] | several | - | lldP [b3603] or glcA [b2975] | -
L-alanyl-D-glutamate transport in via proton symport (periplasm) | L-alanine-D-glutamate [periplasm] + H+ [periplasm] -> L-alanine-D-glutamate [cytosol] + H+ [cytosol] | several | - | dtpA [b1634] or dtpB [b3496] or dtpC [b4130] or dtpD [b0709] | -
L-alanyl-L-glutamate transport in via proton symport (periplasm) | L-alanine-L-glutamate [periplasm] + H+ [periplasm] -> L-alanine-L-glutamate [cytosol] + H+ [cytosol] | several | - | dtpA [b1634] or dtpB [b3496] or dtpC [b4130] or dtpD [b0709] | -
L-leucine transport via ABC system (periplasm) | ATP [cytosol] + H2O [cytosol] + L-Leucine [periplasm] -> ADP [cytosol] + H+ [cytosol] + L-Leucine [cytosol] + Phosphate [cytosol] | several | - | (livF [b3454] and livG [b3455] and livH [b3457] and livJ [b3460] and livM [b3456]) or (livF [b3454] and livG [b3455] and livH [b3457] and livK [b3458] and livM [b3456]) | -
L-leucine reversible transport via proton symport (periplasm) | H+ [periplasm] + L-Leucine [periplasm] <-> H+ [cytosol] + L-Leucine [cytosol] | several | - | brnQ [b0401] | -
Lipoate transport via proton symport (periplasm) | H+ [periplasm] + Lipoate [periplasm] -> H+ [cytosol] + Lipoate [cytosol] | several | - | - | -
L-Lyxose transport via proton symport (periplasm) | H+ [periplasm] + L-Lyxose [periplasm] -> H+ [cytosol] + L-Lyxose [cytosol] | several | - | rhaT [b3907] | -
D-Malate transport via proton symport (2 H) (periplasm) | 2 H+ [periplasm] + D-Malate [periplasm] -> 2 H+ [cytosol] + D-Malate [cytosol] | several | - | dctA [b3528] | -
Maltohexaose transport via ABC system (periplasm) | ATP [cytosol] + H2O [cytosol] + Maltohexaose [periplasm] -> ADP [cytosol] + H+ [cytosol] + Maltohexaose [cytosol] + Phosphate [cytosol] | several | - | malE [b4034] and malF [b4033] and malG [b4032] and malK [b4035] | -
Maltopentaose transport via ABC system (periplasm) | ATP [cytosol] + H2O [cytosol] + Maltopentaose [periplasm] -> ADP [cytosol] + H+ [cytosol] + Maltopentaose [cytosol] + Phosphate [cytosol] | several | - | malE [b4034] and malF [b4033] and malG [b4032] and malK [b4035] | -
Maltotriose transport via ABC system (periplasm) | ATP [cytosol] + H2O [cytosol] + Maltotriose [periplasm] -> ADP [cytosol] + H+ [cytosol] + Maltotriose [cytosol] + Phosphate [cytosol] | several | 3.6.3 | malE [b4034] and malF [b4033] and malG [b4032] and malK [b4035] | -
Maltotetraose transport via ABC system (periplasm) | ATP [cytosol] + H2O [cytosol] + Maltotetraose [periplasm] -> ADP [cytosol] + H+ [cytosol] + Maltotetraose [cytosol] + Phosphate [cytosol] | several | 3.6.3 | malE [b4034] and malF [b4033] and malG [b4032] and malK [b4035] | -
Maltose transport via ABC system (periplasm) | ATP [cytosol] + H2O [cytosol] + Maltose [periplasm] -> ADP [cytosol] + H+ [cytosol] + Maltose [cytosol] + Phosphate [cytosol] | several | 3.6.3.19 | malE [b4034] and malF [b4033] and malG [b4032] and malK [b4035] | -
Maltose transport via PEP:Pyr PTS (periplasm) | Phosphoenolpyruvate [cytosol] + Maltose [periplasm] -> Maltose 6'-phosphate [cytosol] + Pyruvate [cytosol] | several | - | crr [b2417] and malX [b1621] and ptsH [b2415] and ptsI [b2416] | -
Mannose-6-phosphate transport via phosphate antiport (periplasm) | 2 Phosphate [cytosol] + D-Mannose 6-phosphate [periplasm] -> D-Mannose 6-phosphate [cytosol] + 2 Phosphate [periplasm] | several | - | uhpT [b3666] | -
2-O-alpha-mannosyl-D-glycerate transport via PEP:Pyr PTS (periplasm) | Phosphoenolpyruvate [cytosol] + 2(alpha-D-Mannosyl)-D-glycerate [periplasm] -> 2(alpha-D-Mannosyl-6-phosphate)-D-glycerate [cytosol] + Pyruvate [cytosol] | several | - | mngA [b0731] and ptsH [b2415] and ptsI [b2416] | -
D-mannose transport via PEP:Pyr PTS (periplasm) | Phosphoenolpyruvate [cytosol] + D-Mannose [periplasm] -> D-Mannose 6-phosphate [cytosol] + Pyruvate [cytosol] | several | - | manX [b1817] and manY [b1818] and manZ [b1819] and ptsH [b2415] and ptsI [b2416] | -
Methanol reversible transport via diffusion (periplasm) | Methanol [periplasm] <-> Methanol [cytosol] | several | - | none (spontaneous) | -
D-methionine transport via ABC system (periplasm) | ATP [cytosol] + H2O [cytosol] + D-Methionine [periplasm] -> ADP [cytosol] + H+ [cytosol] + D-Methionine [cytosol] + Phosphate [cytosol] | several | - | metI [b0198] and metN [b0199] and metQ [b0197] | -
L-methionine S-oxide transport via ABC system (periplasm) | ATP [cytosol] + H2O [cytosol] + L-Methionine Sulfoxide [periplasm] -> ADP [cytosol] + H+ [cytosol] + L-Methionine Sulfoxide [cytosol] + Phosphate [cytosol] | several | - | - | -
L-methionine R-oxide transport via ABC system (periplasm) | ATP [cytosol] + H2O [cytosol] + L-methionine-R-sulfoxide [periplasm] -> ADP [cytosol] + H+ [cytosol] + L-methionine-R-sulfoxide [cytosol] + Phosphate [cytosol] | several | - | - | -
L-methionine transport via ABC system (periplasm) | ATP [cytosol] + H2O [cytosol] + L-Methionine [periplasm] -> ADP [cytosol] + H+ [cytosol] + L-Methionine [cytosol] + Phosphate [cytosol] | several | - | metI [b0198] and metN [b0199] and metQ [b0197] | -
S-methylmethionine permease (periplasm) | H+ [periplasm] + S-Methyl-L-methionine [periplasm] -> H+ [cytosol] + S-Methyl-L-methionine [cytosol] | several | - | mmuP [b0260] | -
Mannitol transport via PEP:Pyr PTS (periplasm) | Phosphoenolpyruvate [cytosol] + D-Mannitol [periplasm] -> D-Mannitol 1-phosphate [cytosol] + Pyruvate [cytosol] | several | - | mtlA [b3599] and ptsH [b2415] and ptsI [b2416] | -
Manganese (Mn+2) transport in via proton symport (periplasm) | H+ [periplasm] + Mn2+ [periplasm] -> H+ [cytosol] + Mn2+ [cytosol] | several | - | mntH [b2392] | -
Methanesulfonate transport via ABC system (periplasm) | ATP [cytosol] + H2O [cytosol] + Methanesulfonate [periplasm] -> ADP [cytosol] + H+ [cytosol] + Methanesulfonate [cytosol] + Phosphate [cytosol] | several | - | ssuA [b0936] and ssuB [b0933] and ssuC [b0934] | -
Nicotinic acid uptake (periplasm) | Nicotinate [periplasm] -> Nicotinate [cytosol] | several | - | - | -
NMN permease (periplasm) | NMN [periplasm] -> NMN [cytosol] | several | - | pnuC [b0751] | -
NMN transport via NMN glycohydrolase (periplasm) | H2O [cytosol] + NMN [periplasm] -> H+ [cytosol] + Nicotinamide [cytosol] + Alpha-D-Ribose 5-phosphate [cytosol] | several | 3.2.2.14 | - | -
Orotate transport via proton symport (2 H) (periplasm) | 2 H+ [periplasm] + Orotate [periplasm] -> 2 H+ [cytosol] + Orotate [cytosol] | several | - | dctA [b3528] | -
Phosphatidate transport via ABC system (n-C12:0, periplasm) | ATP [cytosol] + H2O [cytosol] + 1,2-didodecanoyl-sn-glycerol 3-phosphate [cytosol] -> ADP [cytosol] + H+ [cytosol] + Phosphate [cytosol] + 1,2-didodecanoyl-sn-glycerol 3-phosphate [periplasm] | several | - | msbA [b0914] | -
Phosphatidate transport via ABC system (n-C14:0, periplasm) | ATP [cytosol] + H2O [cytosol] + 1,2-ditetradecanoyl-sn-glycerol 3-phosphate [cytosol] -> ADP [cytosol] + H+ [cytosol] + Phosphate [cytosol] + 1,2-ditetradecanoyl-sn-glycerol 3-phosphate [periplasm] | several | - | msbA [b0914] | -
Phosphatidate transport via ABC system (n-C14:1, periplasm) | ATP [cytosol] + H2O [cytosol] + 1,2-ditetradec-7-enoyl-sn-glycerol 3-phosphate [cytosol] -> ADP [cytosol] + H+ [cytosol] + Phosphate [cytosol] + 1,2-ditetradec-7-enoyl-sn-glycerol 3-phosphate [periplasm] | several | - | msbA [b0914] | -
Phosphatidate transport via ABC system (n-C16:0, periplasm) | ATP [cytosol] + H2O [cytosol] + 1,2-dihexadecanoyl-sn-glycerol 3-phosphate [cytosol] -> ADP [cytosol] + H+ [cytosol] + Phosphate [cytosol] + 1,2-dihexadecanoyl-sn-glycerol 3-phosphate [periplasm] | several | - | msbA [b0914] | -
Phosphatidate transport via ABC system (n-C16:1, periplasm) | ATP [cytosol] + H2O [cytosol] + 1,2-dihexadec-9-enoyl-sn-glycerol 3-phosphate [cytosol] -> ADP [cytosol] + H+ [cytosol] + Phosphate [cytosol] + 1,2-dihexadec-9-enoyl-sn-glycerol 3-phosphate [periplasm] | several | - | msbA [b0914] | -
Phosphatidate transport via ABC system (n-C18:0, periplasm) | ATP [cytosol] + H2O [cytosol] + 1,2-dioctadecanoyl-sn-glycerol 3-phosphate [cytosol] -> ADP [cytosol] + H+ [cytosol] + Phosphate [cytosol] + 1,2-dioctadecanoyl-sn-glycerol 3-phosphate [periplasm] | several | - | msbA [b0914] | -
Phosphatidate transport via ABC system (n-C18:1, periplasm) | ATP [cytosol] + H2O [cytosol] + 1,2-dioctadec-11-enoyl-sn-glycerol 3-phosphate [cytosol] -> ADP [cytosol] + H+ [cytosol] + Phosphate [cytosol] + 1,2-dioctadec-11-enoyl-sn-glycerol 3-phosphate [periplasm] | several | - | msbA [b0914] | -
Phenylacetaldehyde reversible transport via proton symport (periplasm) | H+ [periplasm] + Phenylacetaldehyde [periplasm] <-> H+ [cytosol] + Phenylacetaldehyde [cytosol] | several | - | - | -
Phosphatidylethanolamine transport via ABC system (n-C12:0, periplasm) | ATP [cytosol] + H2O [cytosol] + Phosphatidylethanolamine (didodecanoyl, n-C12:0) [cytosol] -> ADP [cytosol] + H+ [cytosol] + Phosphate [cytosol] + Phosphatidylethanolamine (didodecanoyl, n-C12:0) [periplasm] | several | - | msbA [b0914] | -
Phosphatidylethanolamine transport via ABC system (n-C14:0, periplasm) | ATP [cytosol] + H2O [cytosol] + Phosphatidylethanolamine (ditetradecanoyl, n-C14:0) [cytosol] -> ADP [cytosol] + H+ [cytosol] + Phosphate [cytosol] + Phosphatidylethanolamine (ditetradecanoyl, n-C14:0) [periplasm] | several | - | msbA [b0914] | -
Phosphatidylethanolamine transport via ABC system (n-C14:1, periplasm) | ATP [cytosol] + H2O [cytosol] + Phosphatidylethanolamine (ditetradec-7-enoyl, n-C14:1) [cytosol] -> ADP [cytosol] + H+ [cytosol] + Phosphate [cytosol] + Phosphatidylethanolamine (ditetradec-7-enoyl, n-C14:1) [periplasm] | several | - | msbA [b0914] | -
Phosphatidylethanolamine transport via ABC system (n-C16:0, periplasm) | ATP [cytosol] + H2O [cytosol] + Phosphatidylethanolamine (dihexadecanoyl, n-C16:0) [cytosol] -> ADP [cytosol] + H+ [cytosol] + Phosphate [cytosol] + Phosphatidylethanolamine (dihexadecanoyl, n-C16:0) [periplasm] | several | - | msbA [b0914] | -
Phosphatidylethanolamine transport via ABC system (n-C16:1, periplasm) | ATP [cytosol] + H2O [cytosol] + Phosphatidylethanolamine (dihexadec-9enoyl, n-C16:1) [cytosol] -> ADP [cytosol] + H+ [cytosol] + Phosphate [cytosol] + Phosphatidylethanolamine (dihexadec-9enoyl, n-C16:1) [periplasm] | several | - | msbA [b0914] | -
Phosphatidylethanolamine transport via ABC system (n-C18:0, periplasm) | ATP [cytosol] + H2O [cytosol] + Phosphatidylethanolamine (dioctadecanoyl, n-C18:0) [cytosol] -> ADP [cytosol] + H+ [cytosol] + Phosphate [cytosol] + Phosphatidylethanolamine (dioctadecanoyl, n-C18:0) [periplasm] | several | - | msbA [b0914] | -
Phosphatidylethanolamine transport via ABC system (n-C18:1, periplasm) | ATP [cytosol] + H2O [cytosol] + Phosphatidylethanolamine (dioctadec-11-enoyl, n-C18:1) [cytosol] -> ADP [cytosol] + H+ [cytosol] + Phosphate [cytosol] + Phosphatidylethanolamine (dioctadec-11-enoyl, n-C18:1) [periplasm] | several | - | msbA [b0914] | -
Phosphatidylglycerol transport via ABC system (n-C12:0, periplasm) | ATP [cytosol] + H2O [cytosol] + Phosphatidylglycerol (didodecanoyl, n-C12:0) [cytosol] -> ADP [cytosol] + H+ [cytosol] + Phosphate [cytosol] + Phosphatidylglycerol (didodecanoyl, n-C12:0) [periplasm] | several | - | msbA [b0914] | -
Phosphatidylglycerol transport via ABC system (n-C14:0, periplasm) | ATP [cytosol] + H2O [cytosol] + Phosphatidylglycerol (ditetradecanoyl, n-C14:0) [cytosol] -> ADP [cytosol] + H+ [cytosol] + Phosphate [cytosol] + Phosphatidylglycerol (ditetradecanoyl, n-C14:0) [periplasm] | several | - | msbA [b0914] | -
Phosphatidylglycerol transport via ABC system (n-C14:1, periplasm) | ATP [cytosol] + H2O [cytosol] + Phosphatidylglycerol (ditetradec-7-enoyl, n-C14:1) [cytosol] -> ADP [cytosol] + H+ [cytosol] + Phosphate [cytosol] + Phosphatidylglycerol (ditetradec-7-enoyl, n-C14:1) [periplasm] | several | - | msbA [b0914] | -
Phosphatidylglycerol transport via ABC system (n-C16:0, periplasm) | ATP [cytosol] + H2O [cytosol] + Phosphatidylglycerol (dihexadecanoyl, n-C16:0) [cytosol] -> ADP [cytosol] + H+ [cytosol] + Phosphate [cytosol] + Phosphatidylglycerol (dihexadecanoyl, n-C16:0) [periplasm] | several | - | msbA [b0914] | -
Phosphatidylglycerol transport via ABC system (n-C16:1, periplasm) | ATP [cytosol] + H2O [cytosol] + Phosphatidylglycerol (dihexadec-9-enoyl, n-C16:1) [cytosol] -> ADP [cytosol] + H+ [cytosol] + Phosphate [cytosol] + Phosphatidylglycerol (dihexadec-9-enoyl, n-C16:1) [periplasm] | several | - | msbA [b0914] | -
Phosphatidylglycerol transport via ABC system (n-C18:0, periplasm) | ATP [cytosol] + H2O [cytosol] + Phosphatidylglycerol (dioctadecanoyl, n-C18:0) [cytosol] -> ADP [cytosol] + H+ [cytosol] + Phosphate [cytosol] + Phosphatidylglycerol (dioctadecanoyl, n-C18:0) [periplasm] | several | - | msbA [b0914] | -
Phosphatidylglycerol transport via ABC system (n-C18:1, periplasm) | ATP [cytosol] + H2O [cytosol] + Phosphatidylglycerol (dioctadec-11-enoyl, n-C18:1) [cytosol] -> ADP [cytosol] + H+ [cytosol] + Phosphate [cytosol] + Phosphatidylglycerol (dioctadec-11-enoyl, n-C18:1) [periplasm] | several | - | msbA [b0914] | -
Phosphatidylglycerophosphate transport via ABC system (n-C12:0, periplasm) | ATP [cytosol] + H2O [cytosol] + Phosphatidylglycerophosphate (didodecanoyl, n-C12:0) [cytosol] -> ADP [cytosol] + H+ [cytosol] + Phosphate [cytosol] + Phosphatidylglycerophosphate (didodecanoyl, n-C12:0) [periplasm] | several | - | msbA [b0914] | -
Phosphatidylglycerophosphate transport via ABC system (n-C14:0, periplasm) | ATP [cytosol] + H2O [cytosol] + Phosphatidylglycerophosphate (ditetradecanoyl, n-C14:0) [cytosol] -> ADP [cytosol] + H+ [cytosol] + Phosphate [cytosol] + Phosphatidylglycerophosphate (ditetradecanoyl, n-C14:0) [periplasm] | several | - | msbA [b0914] | -
Phosphatidylglycerophosphate transport via ABC system (n-C14:1, periplasm) | ATP [cytosol] + H2O [cytosol] + Phosphatidylglycerophosphate (ditetradec-7-enoyl, n-C14:1) [cytosol] -> ADP [cytosol] + H+ [cytosol] + Phosphate [cytosol] + Phosphatidylglycerophosphate (ditetradec-7-enoyl, n-C14:1) [periplasm] | several | - | msbA [b0914] | -
Phosphatidylglycerophosphate transport via ABC system (n-C16:0, periplasm) | ATP [cytosol] + H2O [cytosol] + Phosphatidylglycerophosphate (dihexadecanoyl, n-C16:0) [cytosol] -> ADP [cytosol] + H+ [cytosol] + Phosphate [cytosol] + Phosphatidylglycerophosphate (dihexadecanoyl, n-C16:0) [periplasm] | several | - | msbA [b0914] | -
Phosphatidylglycerophosphate transport via ABC system (n-C16:1, periplasm) | ATP [cytosol] + H2O [cytosol] + Phosphatidylglycerophosphate (dihexadec-9-enoyl, n-C16:1) [cytosol] -> ADP [cytosol] + H+ [cytosol] + Phosphate [cytosol] + Phosphatidylglycerophosphate (dihexadec-9-enoyl, n-C16:1) [periplasm] | several | - | msbA [b0914] | -
Phosphatidylglycerophosphate transport via ABC system (n-C18:0, periplasm) | ATP [cytosol] + H2O [cytosol] + Phosphatidylglycerophosphate (dioctadecanoyl, n-C18:0) [cytosol] -> ADP [cytosol] + H+ [cytosol] + Phosphate [cytosol] + Phosphatidylglycerophosphate (dioctadecanoyl, n-C18:0) [periplasm] | several | - | msbA [b0914] | -
Phosphatidylglycerophosphate transport via ABC system (n-C18:1, periplasm) | ATP [cytosol] + H2O [cytosol] + Phosphatidylglycerophosphate (dioctadec-11-enoyl, n-C18:1) [cytosol] -> ADP [cytosol] + H+ [cytosol] + Phosphate [cytosol] + Phosphatidylglycerophosphate (dioctadec-11-enoyl, n-C18:1) [periplasm] | several | - | msbA [b0914] | -
Protoheme transport via ABC system (periplasm) | ATP [cytosol] + H2O [cytosol] + Protoheme [cytosol] -> ADP [cytosol] + H+ [cytosol] + Phosphate [cytosol] + Protoheme [periplasm] | several | 3.6.3.41 | ccmA [b2201] and ccmB [b2200] and ccmC [b2199] and ccmD [b2198] and ccmE [b2197] | -
L-phenylalanine reversible transport via proton symport (periplasm) | H+ [periplasm] + L-Phenylalanine [periplasm] <-> H+ [cytosol] + L-Phenylalanine [cytosol] | several | - | yddG [b1473] or aroP [b0112] or pheP [b0576] | -
Pantothenate sodium symporter (periplasm) | Sodium [periplasm] + (R)-Pantothenate [periplasm] -> Sodium [cytosol] + (R)-Pantothenate [cytosol] | several | - | panF [b3258] | -
Propanal transport via channel (periplasm) | Propanal [cytosol] <-> Propanal [periplasm] | several | - | - | -
Na+/Propionate symporter (periplasm) | Sodium [periplasm] + Propionate (n-C3:0) [periplasm] -> Sodium [cytosol] + Propionate (n-C3:0) [cytosol] | several | - | putP [b1015] | -
3-phenylpropionate transport via proton symport, reversible (periplasm) | H+ [periplasm] + Phenylpropanoate [periplasm] <-> H+ [cytosol] + Phenylpropanoate [cytosol] | several | - | hcaT [b2536] | -
L-Prolinylglycine (Pro-Gly) transport via ABC system (periplasm) | ATP [cytosol] + H2O [cytosol] + L-Prolinylglycine [periplasm] -> ADP [cytosol] + H+ [cytosol] + Phosphate [cytosol] + L-Prolinylglycine [cytosol] | several | - | dppA [b3544] and dppB [b3543] and dppC [b3542] and dppD [b3541] and dppF [b3540] | -
L-proline transport via ABC system (periplasm) | ATP [cytosol] + H2O [cytosol] + L-Proline [periplasm] -> ADP [cytosol] + H+ [cytosol] + Phosphate [cytosol] + L-Proline [cytosol] | several | - | proV [b2677] and proW [b2678] and proX [b2679] | -
L-proline reversible transport via proton symport (periplasm) | H+ [periplasm] + L-Proline [periplasm] <-> H+ [cytosol] + L-Proline [cytosol] | several | - | proP [b4111] | -
Na+/Proline-L symporter (periplasm) | Sodium [periplasm] + L-Proline [periplasm] -> Sodium [cytosol] + L-Proline [cytosol] | several | - | putP [b1015] | -
Psicoselysine transport via proton symport (periplasm) | H+ [periplasm] + Psicoselysine [periplasm] -> H+ [cytosol] + Psicoselysine [cytosol] | several | - | frlA [b3370] | -
Putrescine transport via ABC system (periplasm) | ATP [cytosol] + H2O [cytosol] + Putrescine [periplasm] -> ADP [cytosol] + H+ [cytosol] + Phosphate [cytosol] + Putrescine [cytosol] | several | 3.6.3.31 | (potF [b0854] and potG [b0855] and potH [b0856] and potI [b0857]) or (potA [b1126] and potB [b1125] and potC [b1124] and potD [b1123]) or (ydcS [b1440] and ydcT [b1441] and ydcU [b1442] and ydcV [b1443]) | -
Putrescine/ornithine antiporter (periplasm) | Ornithine [cytosol] + Putrescine [periplasm] <-> Putrescine [cytosol] + Ornithine [periplasm] | several | - | potE [b0692] | -
Arginine/ornithine antiporter (periplasm) | Ornithine [cytosol] + L-Arginine [periplasm] <-> L-Arginine [cytosol] + Ornithine [periplasm] | several | - | ydgI [b1605] | -
Arginine/agmatine antiport (periplasm) | Agmatine [cytosol] + L-Arginine [periplasm] <-> L-Arginine [cytosol] + Agmatine [periplasm] | several | - | adiC [b4115] | -
L-arginine transport out via proton antiport (cytoplasm to periplasm) | L-Arginine [cytosol] + H+ [periplasm] -> H+ [cytosol] + L-Arginine [periplasm] | several | - | argO [b2923] | -
L-arginine transport via ABC system (periplasm) | ATP [cytosol] + H2O [cytosol] + L-Arginine [periplasm] -> ADP [cytosol] + L-Arginine [cytosol] + H+ [cytosol] + Phosphate [cytosol] | several | 3.6.3.21 | (argT [b2310] and hisM [b2307] and hisP [b2306] and hisQ [b2308]) or (artI [b0863] and artJ [b0860] and artM [b0861] and artP [b0864] and artQ [b0862]) | -
Ornithine transport via ABC system (periplasm) | ATP [cytosol] + H2O [cytosol] + Ornithine [periplasm] -> ADP [cytosol] + H+ [cytosol] + Ornithine [cytosol] + Phosphate [cytosol] | several | 3.6.3.21 | argT [b2310] and hisM [b2307] and hisP [b2306] and hisQ [b2308] | -
Putrescine transport in via proton symport | H+ [periplasm] + Putrescine [periplasm] -> H+ [cytosol] + Putrescine [cytosol] | several | - | puuP [b1296] or potE [b0692] | -
Pyridoxamine import | Pyridoxamine [periplasm] -> Pyridoxamine [cytosol] | several | - | - | -
Pyridoxine import | Pyridoxine [periplasm] -> Pyridoxine [cytosol] | several | - | - | -
Pyridoxal import | Pyridoxal [periplasm] -> Pyridoxal [cytosol] | several | - | - | -
Quinate transport (periplasm) | Quinate [periplasm] <-> Quinate [cytosol] | several | - | - | -
D-ribose transport via ABC system (periplasm) | ATP [cytosol] + H2O [cytosol] + D-Ribose [periplasm] -> ADP [cytosol] + H+ [cytosol] + Phosphate [cytosol] + D-Ribose [cytosol] | several | 3.6.3.17 | (yjfF [b4231] and ytfQ [b4227] and ytfR [b4485] and ytfT [b4230]) or (rbsA [b3749] and rbsB [b3751] and rbsC [b3750] and rbsD [b3748]) or (alsA [b4087] and alsB [b4088] and alsC [b4086]) | -
L-rhamnose transport via proton symport (periplasm) | H+ [periplasm] + L-Rhamnose [periplasm] -> H+ [cytosol] + L-Rhamnose [cytosol] | several | - | rhaT [b3907] | -
D-sorbitol transport via PEP:Pyr PTS (periplasm) | Phosphoenolpyruvate [cytosol] + D-Sorbitol [periplasm] -> Pyruvate [cytosol] + D-Sorbitol 6-phosphate [cytosol] | several | - | ptsH [b2415] and ptsI [b2416] and srlA [b2702] and srlB [b2704] and srlE [b2703] | -
L-serine reversible transport via proton symport (periplasm) | H+ [periplasm] + L-Serine [periplasm] <-> H+ [cytosol] + L-Serine [cytosol] | several | - | sdaC [b2796] or tdcC [b3116] | -
L-serine via sodium symport (periplasm) | Sodium [periplasm] + L-Serine [periplasm] -> Sodium [cytosol] + L-Serine [cytosol] | several | - | sstT [b3089] | -
Shikimate transport in via proton symport (periplasm) | H+ [periplasm] + Shikimate [periplasm] -> H+ [cytosol] + Shikimate [cytosol] | several | - | shiA [b1981] | -
Sucrose transport via PEP:Pyr  (periplasm) | Phosphoenolpyruvate [cytosol] + Sucrose [periplasm] -> Pyruvate [cytosol] + Sucrose 6-phosphate [cytosol] | several | - | crr [b2417] and murP [b2429] and ptsH [b2415] and ptsI [b2416] | -
Sulfoacetate transport via ABC system (periplasm) | ATP [cytosol] + H2O [cytosol] + Sulfoacetate [periplasm] -> ADP [cytosol] + H+ [cytosol] + Phosphate [cytosol] + Sulfoacetate [cytosol] | several | - | ssuA [b0936] and ssuB [b0933] and ssuC [b0934] | -
D-tartrate transport via proton symport (3 H) (periplasm) | 3 H+ [periplasm] + D-tartrate [periplasm] -> 3 H+ [cytosol] + D-tartrate [cytosol] | several | - | dcuB [b4123] | -
Taurine transport via ABC system (periplasm) | ATP [cytosol] + H2O [cytosol] + Taurine [periplasm] -> ADP [cytosol] + H+ [cytosol] + Phosphate [cytosol] + Taurine [cytosol] | several | 3.6.3.36 | tauA [b0365] and tauB [b0366] and tauC [b0367] | -
Thiol:disulfide reductase (DsbC) | Fused thiol:disulfide interchange protein (reduced) [cytosol] + Protein disulfide isomerase II (oxidized) [periplasm] -> Fused thiol:disulfide interchange protein (oxidized) [cytosol] + Protein disulfide isomerase II (reduced) [periplasm] | several | - | dsbC [b2893] and dsbD [b4136] | -
Thiol:disulfide reductase (DsbG) | Fused thiol:disulfide interchange protein (reduced) [cytosol] + Periplasmic disulfide isomerase/thiol-disulphide oxidase (oxidized) [periplasm] -> Fused thiol:disulfide interchange protein (oxidized) [cytosol] + Periplasmic disulfide isomerase/thiol-disulphide oxidase (reduced) [periplasm] | several | - | dsbD [b4136] and dsbG [b0604] | -
Thymidine transport in via proton symport (periplasm) | H+ [periplasm] + Thymidine [periplasm] -> H+ [cytosol] + Thymidine [cytosol] | several | - | nupC [b2393] or nupG [b2964] | -
Thymidine transport in via proton symport (periplasm) | H+ [periplasm] + Thymidine [periplasm] <-> H+ [cytosol] + Thymidine [cytosol] | several | - | xapB [b2406] | -
Thiamine transport via ABC system (periplasm) | ATP [cytosol] + H2O [cytosol] + Thiamin [periplasm] -> ADP [cytosol] + H+ [cytosol] + Phosphate [cytosol] + Thiamin [cytosol] | several | - | thiB [b0068] and thiP [b0067] and thiQ [b0066] | -
Thymine transport out via proton antiport (periplasm) | Thymine [cytosol] + H+ [periplasm] -> H+ [cytosol] + Thymine [periplasm] | several | - | - | -
Trehalose transport via PEP:Pyr PTS (periplasm) | Phosphoenolpyruvate [cytosol] + Trehalose [periplasm] -> Pyruvate [cytosol] + Alpha,alpha'-Trehalose 6-phosphate [cytosol] | several | 2.7.1.69 | crr [b2417] and ptsH [b2415] and ptsI [b2416] and treB [b4240] | -
L-tryptophan reversible transport via proton symport (periplasm) | H+ [periplasm] + L-Tryptophan [periplasm] <-> H+ [cytosol] + L-Tryptophan [cytosol] | several | - | mtr [b3161] or tnaB [b3709] or yddG [b1473] or aroP [b0112] | -
L-tyrosine reversible transport via proton symport (periplasm) | H+ [periplasm] + L-Tyrosine [periplasm] <-> H+ [cytosol] + L-Tyrosine [cytosol] | several | - | yddG [b1473] or tyrP [b1907] or aroP [b0112] or pheP [b0576] | -
Uracil transport in via proton symport (periplasm) | H+ [periplasm] + Uracil [periplasm] -> H+ [cytosol] + Uracil [cytosol] | several | - | uraA [b2497] | -
Uracil transport in via proton symport (periplasm) | H+ [periplasm] + Uracil [periplasm] <-> H+ [cytosol] + Uracil [cytosol] | several | - | rutG [b1006] | -
Urea transport via facilitate diffusion (periplasm) | Urea [periplasm] <-> Urea [cytosol] | several | - | glpF [b3927] | -
Uridine transport in via proton symport (periplasm) | H+ [periplasm] + Uridine [periplasm] -> H+ [cytosol] + Uridine [cytosol] | several | - | nupC [b2393] or nupG [b2964] | -
Uridine transport in via proton symport (periplasm) | H+ [periplasm] + Uridine [periplasm] <-> H+ [cytosol] + Uridine [cytosol] | several | - | xapB [b2406] | -
L-valine transport via ABC system (periplasm) | ATP [cytosol] + H2O [cytosol] + L-Valine [periplasm] -> ADP [cytosol] + H+ [cytosol] + Phosphate [cytosol] + L-Valine [cytosol] | several | - | livF [b3454] and livG [b3455] and livH [b3457] and livJ [b3460] and livM [b3456] | -
L-valine reversible transport via proton symport (periplasm) | H+ [periplasm] + L-Valine [periplasm] <-> H+ [cytosol] + L-Valine [cytosol] | several | - | brnQ [b0401] or (ygaH [b2683] and ygaZ [b2682]) | -
Xanthine transport in via proton symport (periplasm) | H+ [periplasm] + Xanthine [periplasm] -> H+ [cytosol] + Xanthine [cytosol] | several | - | xanP [b3654] or xanQ [b2882] | -
Xanthine reversible transport (periplasm) | Xanthine [periplasm] <-> Xanthine [cytosol] | several | - | - | -
Xanthosine transport via proton symport (periplasm) | H+ [periplasm] + Xanthosine [periplasm] <-> H+ [cytosol] + Xanthosine [cytosol] | several | - | xapB [b2406] | -
L-xylulose transport in via proton symport (periplasm) | H+ [periplasm] + L-Xylulose [periplasm] -> H+ [cytosol] + L-Xylulose [cytosol] | several | - | yiaM [b3577] and yiaN [b3578] and yiaO [b3579] | -
D-xylose transport via ABC system (periplasm) | ATP [cytosol] + H2O [cytosol] + D-Xylose [periplasm] -> ADP [cytosol] + H+ [cytosol] + Phosphate [cytosol] + D-Xylose [cytosol] | several | - | xylF [b3566] and xylG [b3567] and xylH [b3568] | -
D-xylose transport in via proton symport (periplasm) | H+ [periplasm] + D-Xylose [periplasm] -> H+ [cytosol] + D-Xylose [cytosol] | several | - | xylE [b4031] | -
L-arabinose transport via ABC system (periplasm) | ATP [cytosol] + H2O [cytosol] + L-Arabinose [periplasm] -> ADP [cytosol] + L-Arabinose [cytosol] + H+ [cytosol] + Phosphate [cytosol] | several | 3.6.3.17 | araF [b1901] and araG [b1900] and araH [b4460] | -
L-arabinose transport via proton symport (periplasm) | L-Arabinose [periplasm] + H+ [periplasm] <-> L-Arabinose [cytosol] + H+ [cytosol] | several | - | araE [b2841] | -
L-arabinose transport via proton antiport (periplasm) | L-Arabinose [cytosol] + H+ [periplasm] -> H+ [cytosol] + L-Arabinose [periplasm] | several | - | ydeA [b1528] | -
Lysine/Cadaverine antiporter (periplasm) | 1,5-Diaminopentane [cytosol] + H+ [periplasm] + L-Lysine [periplasm] -> H+ [cytosol] + L-Lysine [cytosol] + 1,5-Diaminopentane [periplasm] | several | - | cadB [b4132] | -
L-lysine transport out via proton antiport (cytoplasm to periplasm) | L-Lysine [cytosol] + H+ [periplasm] -> H+ [cytosol] + L-Lysine [periplasm] | several | - | argO [b2923] | -
L-lysine transport via ABC system (periplasm) | ATP [cytosol] + H2O [cytosol] + L-Lysine [periplasm] -> ADP [cytosol] + H+ [cytosol] + L-Lysine [cytosol] + Phosphate [cytosol] | several | 3.6.3.21 | argT [b2310] and hisM [b2307] and hisP [b2306] and hisQ [b2308] | -
L-lysine transport in via proton symport (periplasm) | H+ [periplasm] + L-Lysine [periplasm] -> H+ [cytosol] + L-Lysine [cytosol] | several | - | lysP [b2156] | -
Citrate transport out via proton antiport (periplasm) | Citrate [cytosol] + H+ [periplasm] -> H+ [cytosol] + Citrate [periplasm] | several | - | - | -
Citrate transport via succinate antiport (periplasm) | Succinate [cytosol] + Citrate [periplasm] -> Citrate [cytosol] + Succinate [periplasm] | several | - | citT [b0612] | -
Succinate transport via proton symport (2 H) (periplasm) | 2 H+ [periplasm] + Succinate [periplasm] -> 2 H+ [cytosol] + Succinate [cytosol] | several | - | dctA [b3528] | -
Succinate:aspartate antiporter (periplasm) | Succinate [cytosol] + L-Aspartate [periplasm] -> L-Aspartate [cytosol] + Succinate [periplasm] | several | - | dcuA [b4138] or dcuB [b4123] or dcuC [b0621] | - Closed in the default model.
Succintate transport via proton symport (3 H) (periplasm) | 3 H+ [periplasm] + Succinate [periplasm] -> 3 H+ [cytosol] + Succinate [cytosol] | several | - | dcuB [b4123] or dcuA [b4138] | -
Succinate transport out via proton antiport (periplasm) | Succinate [cytosol] + H+ [periplasm] -> H+ [cytosol] + Succinate [periplasm] | several | - | - | -
Tartrate/succinate antiporter (periplasm) | Succinate [cytosol] + L-tartrate [periplasm] <-> L-tartrate [cytosol] + Succinate [periplasm] | several | - | ttdT [b3063] | -
Succinate:fumarate antiporter (periplasm) | Succinate [cytosol] + Fumarate [periplasm] -> Fumarate [cytosol] + Succinate [periplasm] | several | - | dcuB [b4123] or dcuC [b0621] or dcuA [b4138] | - Closed in the default model.
Succinate:malate antiporter (periplasm) | Succinate [cytosol] + L-Malate [periplasm] -> L-Malate [cytosol] + Succinate [periplasm] | several | - | dcuA [b4138] or dcuB [b4123] or dcuC [b0621] | - Closed in the default model.
L-malate transport out via proton antiport (periplasm) | L-Malate [cytosol] + H+ [periplasm] -> H+ [cytosol] + L-Malate [periplasm] | several | - | - | -
Malate transport via proton symport (2 H) (periplasm) | 2 H+ [periplasm] + L-Malate [periplasm] -> 2 H+ [cytosol] + L-Malate [cytosol] | several | - | dctA [b3528] | -
Malate transport via proton symport (3 H) (periplasm) | 3 H+ [periplasm] + L-Malate [periplasm] -> 3 H+ [cytosol] + L-Malate [cytosol] | several | - | dcuB [b4123] or dcuA [b4138] | -
Succinate:D-tartrate antiporter (periplasm) | Succinate [cytosol] + D-tartrate [periplasm] -> D-tartrate [cytosol] + Succinate [periplasm] | several | - | dcuB [b4123] | - Closed in the default model.
D-carnitine transport via ABC system (periplasm) | ATP [cytosol] + H2O [cytosol] + D-Carnitine [periplasm] -> ADP [cytosol] + D-Carnitine [cytosol] + H+ [cytosol] + Phosphate [cytosol] | several | - | proV [b2677] and proW [b2678] and proX [b2679] | -
D-carnitine outward transport (H+ antiport) | D-Carnitine [periplasm] + H+ [periplasm] <-> D-Carnitine [cytosol] + H+ [cytosol] | several | - | proP [b4111] | -
L-carnitine/D-carnitine antiporter (periplasm) | D-Carnitine [cytosol] + L-Carnitine [periplasm] -> L-Carnitine [cytosol] + D-Carnitine [periplasm] | several | - | caiT [b0040] | -
L-cysteine export via ABC system (cytoplasm to periplasm) | ATP [cytosol] + L-Cysteine [cytosol] + H2O [cytosol] -> ADP [cytosol] + H+ [cytosol] + Phosphate [cytosol] + L-Cysteine [periplasm] | several | 3.6.3.21 | cydC [b0886] and cydD [b0887] | -
L-cysteine uptake via ABC system (periplasm) | ATP [cytosol] + H2O [cytosol] + L-Cysteine [periplasm] -> ADP [cytosol] + L-Cysteine [cytosol] + H+ [cytosol] + Phosphate [cytosol] | several | 3.6.3.21 | - | -
L-cysteine export via facilitated transport | L-Cysteine [cytosol] -> L-Cysteine [periplasm] | several | - | eamB [b2578] or eamA [b1533] | -
Formate transport via proton symport (uptake only, periplasm) | Formate [periplasm] + H+ [periplasm] -> Formate [cytosol] + H+ [cytosol] | several | - | focA [b0904] or focB [b2492] | -
Formate transport via diffusion (cytoplasm to periplasm) | Formate [cytosol] -> Formate [periplasm] | several | - | focA [b0904] or focB [b2492] | -
Glutathione export via ABC system (cytoplasm to periplasm) | ATP [cytosol] + Reduced glutathione [cytosol] + H2O [cytosol] -> ADP [cytosol] + H+ [cytosol] + Phosphate [cytosol] + Reduced glutathione [periplasm] | several | - | cydC [b0886] and cydD [b0887] | -
Reduced glutathione via ABC system (periplasm) | ATP [cytosol] + H2O [cytosol] + Reduced glutathione [periplasm] -> ADP [cytosol] + Reduced glutathione [cytosol] + H+ [cytosol] + Phosphate [cytosol] | several | - | gsiA [b0829] and gsiB [b0830] and gsiC [b0831] and gsiD [b0832] | -
Indole transport via proton symport, irreversible (periplasm) | H+ [cytosol] + Indole [cytosol] -> H+ [periplasm] + Indole [periplasm] | several | - | (acrE [b3265] and acrF [b3266]) and tolC [b3035] | -
Indole transport via proton symport, reversible (periplasm) | H+ [periplasm] + Indole [periplasm] <-> H+ [cytosol] + Indole [cytosol] | several | - | mtr [b3161] | -
Lactose transport via proton aniport (periplasm) | Lactose [cytosol] + H+ [periplasm] -> H+ [cytosol] + Lactose [periplasm] | several | - | setB [b2170] or setA [b0070] or ydeA [b1528] | -
Lactose transport via proton symport (periplasm) | H+ [periplasm] + Lactose [periplasm] <-> H+ [cytosol] + Lactose [cytosol] | several | - | lacY [b0343] | -
Melibiose transport in via symport (periplasm) | H+ [periplasm] + Melibiose [periplasm] -> H+ [cytosol] + Melibiose [cytosol] | several | - | melB [b4120] | -
Melibiose transport in via antiport (periplasm) | Melibiose [cytosol] + H+ [periplasm] -> H+ [cytosol] + Melibiose [periplasm] | several | - | ydeA [b1528] | -
Spermidine transport via ABC system (periplasm) | ATP [cytosol] + H2O [cytosol] + Spermidine [periplasm] -> ADP [cytosol] + H+ [cytosol] + Phosphate [cytosol] + Spermidine [cytosol] | several | 3.6.3.31 | (potA [b1126] and potB [b1125] and potC [b1124] and potD [b1123]) or (ydcS [b1440] and ydcT [b1441] and ydcU [b1442] and ydcV [b1443]) | -
Spermidine transport out via proton antiport (periplasm) | Spermidine [cytosol] + H+ [periplasm] -> H+ [cytosol] + Spermidine [periplasm] | several | - | mdtI [b1599] and mdtJ [b1600] | -
L-threonine transport via ABC system (periplasm) | ATP [cytosol] + H2O [cytosol] + L-Threonine [periplasm] -> ADP [cytosol] + H+ [cytosol] + Phosphate [cytosol] + L-Threonine [cytosol] | several | - | livF [b3454] and livG [b3455] and livH [b3457] and livJ [b3460] and livM [b3456] | -
L-threonine efflux transport via proton antiport (periplasm) | L-Threonine [cytosol] + H+ [periplasm] -> H+ [cytosol] + L-Threonine [periplasm] | several | - | rhtA [b0813] or rhtC [b3823] | -
L-threonine reversible transport via proton symport (periplasm) | H+ [periplasm] + L-Threonine [periplasm] <-> H+ [cytosol] + L-Threonine [cytosol] | several | - | tdcC [b3116] | -
L-threonine  via sodium symport (periplasm) | Sodium [periplasm] + L-Threonine [periplasm] -> Sodium [cytosol] + L-Threonine [cytosol] | several | - | sstT [b3089] | -